One subsystem of AGORA 1.03 Shigella dysenteriae Sd197, a genome-scale metabolic model of Shigella dysenteriae Sd197: 30 reactions and 27 genes.

reaction | equation | compartment | EC | gene rule | PMID
3-deoxy-D-manno-octulosonic-acid 8-phosphate synthease, reversible | D-Arabinose 5-phosphate + H2O + Phosphoenolpyruvate ⇌ 3-Deoxy-D-manno-octulosonate 8-phosphate + phosphate | cytosol | - | g.231.peg.840 | -
3-deoxy-manno-octulosonate-8-phosphatase | H2O + 3-Deoxy-D-manno-octulosonate 8-phosphate → 3-Deoxy-D-manno-2-octulosonate + phosphate | cytosol | 3.1.3.45 | g.231.peg.3345 | -
3-deoxy-manno-octulosonate cytidylyltransferase | CTP + 3-Deoxy-D-manno-2-octulosonate → CMP-3-deoxy-D-manno-octulosonate + Diphosphate | cytosol | 2.7.7.38 | g.231.peg.2988 or (g.231.peg.1147 or g.231.peg.1474 or g.231.peg.1146 or g.231.peg.1447) | -
3-deoxy-D-manno-octulosonic acid transferase | CMP-3-deoxy-D-manno-octulosonate + KDO-lipid IV(A) ⇌ CMP + H+ + KDO(2)-lipid IV(A) | cytosol | - | g.231.peg.4296 | -
Endotoxin Synthesis (lauroyl transferase) | Dodecanoyl-ACP (n-C12:0ACP) + KDO(2)-lipid IV(A) → acyl carrier protein + KDO(2)-lipid IV(A) with laurate | cytosol | 2.3.1.241 | g.231.peg.2172 or g.231.peg.5586 or g.231.peg.41 or g.231.peg.1524 | -
Endotoxin Synthesis (myristoyl transferase) | KDO(2)-lipid IV(A) with laurate + Myristoyl-ACP (n-C14:0ACP) → acyl carrier protein + KDO(2)-lipid (A) | cytosol | 2.3.1.243 | unknown gene | -
heptosyltransferase I (LPS core synthesis) | ADP-L-glycero-D-manno-heptose + KDO(2)-lipid (A) → ADP + H+ + heptosyl-kdo2-lipidA | cytosol | 2.4 | g.231.peg.4220 | -
heptosyltransferase II (LPS core synthesis) | ADP-L-glycero-D-manno-heptose + heptosyl-kdo2-lipidA → ADP + H+ + heptosyl-heptosyl-kdo2-lipidA | cytosol | 2 | g.231.peg.4065 | -
LPS heptose kinase I (LPS core synthesis) | ATP + heptosyl-heptosyl-kdo2-lipidA → ADP + H+ + phospho-heptosyl-heptosyl-kdo2-lipidA | cytosol | - | g.231.peg.4772 | -
heptosyltransferase III (LPS core synthesis) | ADP-L-glycero-D-manno-heptose + phospho-heptosyl-heptosyl-kdo2-lipidA → ADP + H+ + heptosyl-phospho-heptosyl-heptosyl-kdo2-lipidA | cytosol | - | g.231.peg.4459 | -
LPS heptose kinase II (LPS core synthesis) | ATP + heptosyl-phospho-heptosyl-heptosyl-kdo2-lipidA → ADP + H+ + phospho-heptosyl-phospho-heptosyl-heptosyl-kdo2-lipidA | cytosol | - | g.231.peg.4513 | -
3-deoxy-D-manno-octulosonic acid transferase III (LPS core biosynthesis) | CMP-3-deoxy-D-manno-octulosonate + phospho-heptosyl-phospho-heptosyl-heptosyl-kdo2-lipidA → CMP + H+ + kdo-phospho-heptosyl-phospho-heptosyl-heptosyl-kdo2-lipidA | cytosol | - | unknown gene | -
rhamnosyltransferase I (LPS core biosynthesis) | dTDP-L-rhamnose + kdo-phospho-heptosyl-phospho-heptosyl-heptosyl-kdo2-lipidA → dTDP + H+ + inner core oligosaccharide lipid A (E coli) | cytosol | - | unknown gene | -
glucosyltransferase I (LPS core synthesis) | inner core oligosaccharide lipid A (E coli) + UDPglucose → glucosyl-inner core oligosaccharide lipid A + H+ + UDP | cytosol | - | g.231.peg.4599 | -
galactosyltransferase I (LPS core synthesis) | glucosyl-inner core oligosaccharide lipid A + UDPglucose → galactosyl-glucosyl-inner core oligosaccharide lipid A + H+ + UDP | cytosol | - | unknown gene | -
glucosyltransferase II (LPS core synthesis) | galactosyl-glucosyl-inner core oligosaccharide lipid A + UDPglucose → glucosyl-galactosyl-glucosyl-inner core oligosaccharide lipid A + H+ + UDP | cytosol | - | unknown gene | -
glucosyltransferase III (LPS core synthesis) | glucosyl-galactosyl-glucosyl-inner core oligosaccharide lipid A + UDPglucose → glucosyl-glucosyl-galactosyl-glucosyl-inner core oligosaccharide lipid A + H+ + UDP | cytosol | - | g.231.peg.4656 | -
heptosyltransferase IV (LPS core synthesis) | ADP-L-glycero-D-manno-heptose + glucosyl-glucosyl-galactosyl-glucosyl-inner core oligosaccharide lipid A → ADP + core oligosaccharide lipid A + H+ | cytosol | 2.4.1.56 | unknown gene | -
3-deoxy-D-manno-octulosonic acid transferase | CMP-3-deoxy-D-manno-octulosonate + 2,3,23-Tetrakis(beta-hydroxymyristoyl)-D-glucosaminyl-1,6-beta-D-glucosamine 1,4-bisphosphate → CMP + H+ + KDO-lipid IV(A) | cytosol | 2.4.99.12 | g.231.peg.4296 | -
sedoheptulose 7-phosphate isomerase (reversible) | Sedoheptulose 7-phosphate ⇌ D-Glycero-D-manno-heptose 7-phosphate | cytosol | - | unknown gene | -
D-glycero-D-manno-heptose 7-phosphate kinase | ATP + D-Glycero-D-manno-heptose 7-phosphate → ADP + D-Glycero-D-manno-heptose 1,7-bisphosphate + H+ | cytosol | - | unknown gene | -
D-glycero-D-manno-heptose 1,7-bisphosphate phosphatase | D-Glycero-D-manno-heptose 1,7-bisphosphate + H2O → D-Glycero-D-manno-heptose 1-phosphate + phosphate | cytosol | - | g.231.peg.1254 | -
D-glycero-D-manno-hepose 1-phosphate adenyltransferase | ATP + D-Glycero-D-manno-heptose 1-phosphate + H+ → ADP-D-glycero-D-manno-heptose + Diphosphate | cytosol | 2.7.7.70 | unknown gene | -
ADP-D-glycero-D-manno-heptose epimerase | ADP-D-glycero-D-manno-heptose → ADP-L-glycero-D-manno-heptose | cytosol | 5.1.3.20 | g.231.peg.4422 | -
dTDP-4-dehydrorhamnose reductase, reversible | dTDP-4-dehydro-6-deoxy-L-mannose(2-) + H+ + NADPH ⇌ dTDP-L-rhamnose + NADP+ | cytosol | - | g.231.peg.1575 or g.231.peg.1575 | -
UDP-3-O-acetylglucosamine deacetylase | H2O + UDP-3-O-(3-hydroxytetradecanoyl)-N-acetylglucosamine → acetate + UDP-3-O-(3-hydroxytetradecanoyl)-D-glucosamine | cytosol | 3.5.1.108 | g.231.peg.62 | -
UDP-3-O-(3-hydroxymyristoyl)glucosamine acyltransferase | (R)-3-Hydroxytetradecanoyl-[acyl-carrier protein] + UDP-3-O-(3-hydroxytetradecanoyl)-D-glucosamine → acyl carrier protein + H+ + UDP-2,3-bis(3-hydroxytetradecanoyl)glucosamine | cytosol | 2.3.1.191 | g.231.peg.1677 | -
Lipid A disaccaride synthase | 2,3-Bis(3-hydroxytetradecanoyl)-beta-D-glucosaminyl 1-phosphate + UDP-2,3-bis(3-hydroxytetradecanoyl)glucosamine → H+ + Lipid A Disaccharide + UDP | cytosol | 2.4.1.182 | g.231.peg.1022 | -
Tetraacyldisaccharide 4kinase | ATP + Lipid A Disaccharide → ADP + H+ + 2,3,23-Tetrakis(beta-hydroxymyristoyl)-D-glucosaminyl-1,6-beta-D-glucosamine 1,4-bisphosphate | cytosol | 2.7.1.130 | g.231.peg.2622 | -
UDP-sugar hydrolase | H2O + UDP-2,3-bis(3-hydroxytetradecanoyl)glucosamine → 2 H+ + 2,3-Bis(3-hydroxytetradecanoyl)-beta-D-glucosaminyl 1-phosphate + UMP | cytosol | 3.6.1.54 | g.231.peg.2940 | -

Genes: g.231.peg.4422, g.231.peg.4296, g.231.peg.2172, g.231.peg.5586, g.231.peg.41, g.231.peg.1524, g.231.peg.4599, g.231.peg.4656, g.231.peg.1254, g.231.peg.4772, g.231.peg.4513, g.231.peg.4220, g.231.peg.4065, g.231.peg.4459, g.231.peg.2988, g.231.peg.1147, g.231.peg.1474, g.231.peg.1146, g.231.peg.1447, g.231.peg.3345, g.231.peg.840, g.231.peg.1022, g.231.peg.1575, g.231.peg.2622, g.231.peg.1677, g.231.peg.62, g.231.peg.2940

Subsystem: Lipopolysaccharide biosynthesis